One subsystem of 2702.95 (emmamglass/bacterialvaginosis_interactions), a genome-scale metabolic model of Gardnerella vaginalis: 20 reactions and 18 genes.
The model file names no subsystems; reactions are grouped by the subsystem or pathway that their identifiers have in BiGG, VMH, KEGG or MetaCyc, so a group may be only a fragment of its pathway.
Gene identifiers with a prefix, such as caer:CSV91_09310, appear to be sequence matches in KEGG and can belong to other species.

1. L-O-Phosphoserine phosphohydrolase, EC 3.1.3.3
   phosphoserine + H2O => L-Serine + Phosphate  (cytosol)
   Genes: caer:CSV91_09310

2. L-Serine Ammonia-Lyase, EC 4.2.1.13, 4.3.1.17, 4.3.1.19
   L-Serine => Pyruvate + NH3  (cytosol)
   Genes: bast:BAST_0124

3. Tryptophan Synthase, EC 4.2.1.20
   L-Serine + Indoleglycerol phosphate <=> H2O + L-Tryptophan + Glyceraldehyde3-phosphate  (cytosol)
   Genes: rgn:RGna_10060 or soi:I872_07460

4. 5,10-Methylenetetrahydrofolate:glycine hydroxymethyltransferase, EC 2.1.2.1
   L-Serine + Tetrahydrofolate <=> H2O + Glycine + 5-10-Methylenetetrahydrofolate  (cytosol)
   Genes: actt:DDD63_04455

5. Rxn0-5234.M.Chlamyexp.L-Allo-Threonine, EC 4.1.2.48, 4.1.2.49, 4.1.2.5
   L-Allothreonine <=> Glycine + Acetaldehyde  (cytosol)
   Genes: lsz:JCM16776_0238

6. Threonine Aldolase, EC 4.1.2.5
   L-Threonine <=> Glycine + Acetaldehyde  (cytosol)
   Genes: lsz:JCM16776_0238

7. Cdp-Diacylglycerol:L-Serine 3-Phosphatidyltransferase, EC 2.7.8.8
   L-Serine + CDP-diacylglycerol <=> CMP + H+ + ps_BS  (cytosol)

8. Creatine amidinohydrolase, EC 3.5.3.3
   Creatine + H2O => Urea + Sarcosine  (cytosol)
   Genes: mamo:A6B35_32655

9. dihydrolipoylprotein:NAD+ oxidoreductase, EC 1.8.1.4
   Dihydrolipolprotein + NAD <=> Lipoylprotein + NADH + H+  (cytosol)
   Genes: sij:SCIP_0493

10. 3Php Transaminase, EC 2.6.1.52
   2-Oxoglutarate + phosphoserine <=> 3-Phosphonooxypyruvate + L-Glutamate  (cytosol)
   Genes: bde:BDP_0522

11. Phosphoglycerate Dehydrogenase, EC 1.1.1.95
   NAD + 3-Phosphoglycerate <=> NADH + H+ + 3-Phosphonooxypyruvate  (cytosol)
   Genes: bbre:B12L_1214

12. ATP:L-homoserine O-phosphotransferase, EC 2.7.1.39
   L-Homoserine + ATP => ADP + H+ + O-Phospho-L-homoserine  (cytosol)
   Genes: bad:BAD_1415

13. O-Phospho-L-homoserine phospho-lyase (adding water), EC 4.2.3.1, 4.2.99.2
   O-Phospho-L-homoserine + H2O => Phosphate + L-Threonine  (cytosol)
   Genes: btp:D805_1740

14. L-serine dehydratase, EC 4.3.1.19
   L-Threonine => NH3 + 2-Oxobutyrate  (cytosol)
   Genes: bast:BAST_0124

15. D-Glycerate Dehydrogenase, EC 1.1.1.26, 1.1.1.29, 1.1.1.81
   NAD + Glycerate <=> Hydroxypyruvate + NADH + H+  (cytosol)
   Genes: thb:N186_09635

16. Aspartate Kinase, EC 2.7.2.4
   ATP + L-Aspartate <=> 4-Phospho-L-aspartate + ADP  (cytosol)
   Genes: bbrj:B7017_0163 or blo:BL0493

17. Aspartate-Semialdehyde Dehydrogenase, EC 1.2.1.11
   NADPH + H+ + 4-Phospho-L-aspartate <=> L-Aspartate4-semialdehyde + NADP + Phosphate  (cytosol)
   Genes: bcho:BcFMB_03410 or kci:CKCE_0405

18. Homoserine Dehydrogenase, EC 1.1.1.3
   NAD + L-Homoserine <=> NADH + H+ + L-Aspartate4-semialdehyde  (cytosol)
   Genes: bii:BINDI_1177

19. Homoserine Dehydrogenase, EC 1.1.1.3
   NADP + L-Homoserine <=> NADPH + H+ + L-Aspartate4-semialdehyde  (cytosol)
   Genes: bii:BINDI_1177

20. CYSTAGLY-RXN
   H2O + (2R)-2-azaniumyl-4-{[(2R)-2-azaniumyl-2-carboxylatoethyl]sulfanyl}butanoate => NH3 + L-Cysteine + 2-Oxobutyrate  (cytosol)

Genes: caer:CSV91_09310, bast:BAST_0124, mamo:A6B35_32655, sij:SCIP_0493, btp:D805_1740, rgn:RGna_10060, soi:I872_07460, bde:BDP_0522, bad:BAD_1415, thb:N186_09635, actt:DDD63_04455, bbrj:B7017_0163, blo:BL0493, bcho:BcFMB_03410, kci:CKCE_0405, lsz:JCM16776_0238, bii:BINDI_1177, bbre:B12L_1214

Subsystem: Glycine, serine and threonine metabolism